# Cardiolipin Biosynthesis CL(i-14:0/i-17:0/22:0/i-22:0) (SMP0458343)

Organism: Homo sapiens
Category: Metabolite Pathway / Metabolic

## Reactions among these elements
1. Dihydroxyacetone phosphate + NADH => Glycerol 3-phosphate + NAD; catalysed by Glycerol-3-phosphate dehydrogenase [NAD(+)], cytoplasmic (GPD1)
2. Isotetradecanoyl-CoA + Glycerol 3-phosphate => Coenzyme A + LysoPA(i-14:0/0:0); catalysed by Glycerol-3-phosphate acyltransferase (GPAM)
3. LysoPA(i-14:0/0:0) + Isoheptadecanoyl-CoA => PA(i-14:0/i-17:0) + Coenzyme A; catalysed by 1-Acyl-sn-glycerol-3-phosphate acyltransferase epsilon (AGPAT5)
4. Cytidine triphosphate + PA(i-14:0/i-17:0) => Pyrophosphate + CDP-DG(i-14:0/i-17:0); catalysed by Phosphatidate cytidylyltransferase 2 (CDS2)
5. CDP-DG(i-14:0/i-17:0) + Glycerol 3-phosphate => PGP(i-14:0/i-17:0) + Cytidine monophosphate; catalysed by CDP-diacylglycerol--glycerol-3-phosphate 3-phosphatidyltransferase, mitochondrial (PGS1)

## Proteins
Glycerol-3-phosphate dehydrogenase [NAD(+)], cytoplasmic (GPD1, P21695); 1-Acyl-sn-glycerol-3-phosphate acyltransferase epsilon (AGPAT5, Q9NUQ2); Phosphatidate cytidylyltransferase 2 (CDS2, O95674); CDP-diacylglycerol--glycerol-3-phosphate 3-phosphatidyltransferase, mitochondrial (PGS1, Q32NB8); Phosphatidylglycerophosphatase and protein-tyrosine phosphatase 1 (PTPMT1, Q8WUK0); Cardiolipin synthase (CRLS1, Q9UJA2); Glycerol-3-phosphate acyltransferase

## Genes in the diagram
GPAM

## Metabolites
CDP-DG(i-14:0/i-17:0); Coenzyme A; Cytidine monophosphate; Cytidine triphosphate; Dihydroxyacetone phosphate; Glycerol 3-phosphate; Hydrogen Ion; Isoheptadecanoyl-CoA; Isotetradecanoyl-CoA; LysoPA(i-14:0/0:0); NAD; NADH; PA(i-14:0/i-17:0); PG(16:0/16:0); PGP(i-14:0/i-17:0); Phosphate; Pyrophosphate; Water

## Summary
Cardiolipin (CL) is an important component of the inner mitochondrial membrane where it constitutes about 20% of the total lipid composition. It is essential for the optimal function of numerous enzymes that are involved in mitochondrial energy metabolism (Wikipedia). Cardiolipin biosynthesis occurs mainly in the mitochondria, but there also exists an alternative synthesis route for CDP-diacylglycerol that takes place in the endoplasmic reticulum. This second route may supplement this pathway. All membrane-localized enzymes are coloured dark green in the image. First, dihydroxyacetone phosphate (or glycerone phosphate) from glycolysis is used by the cytosolic enzyme glycerol-3-phosphate dehydrogenase [NAD(+)] to synthesize sn-glycerol 3-phosphate. Second, the mitochondrial outer membrane enzyme glycerol-3-phosphate acyltransferase esterifies an acyl-group to the sn-1 position of sn-glycerol 3-phosphate to form 1-acyl-sn-glycerol 3-phosphate (lysophosphatidic acid or LPA). Third, the enzyme 1-acyl-sn-glycerol-3-phosphate acyltransferase converts LPA into phosphatidic acid (PA or 1,2-diacyl-sn-glycerol 3-phosphate) by esterifying an acyl-group to the sn-2 position of the glycerol backbone. PA is then transferred to the inner mitochondrial membrane to continue cardiolipin synthesis. Fourth, magnesium-dependent phosphatidate cytidylyltransferase catalyzes the conversion of PA into CDP-diacylglycerol. Fifth, CDP-diacylglycerol--glycerol-3-phosphate 3-phosphatidyltransferase synthesizes phosphatidylglycerophosphate (PGP). Sixth, phosphatidylglycerophosphatase and protein-tyrosine phosphatase dephosphorylates PGP to form phosphatidylglycerol (PG). Last, cardiolipin synthase catalyzes the synthesis of cardiolipin by transferring a phosphatidyl group from a second CDP-diacylglycerol to PG. It requires a divalent metal cation cofactor.

## References
PMID 16678169, PMID 21173190, PMID 22409430, PMID 16460752, PMID 24549054, PMID 7772607, PMID 14702039, PMID 17974005